A KEGG organism pathway
Organism: Dipodomys spectabilis (banner-tailed kangaroo rat) (Eukaryotes > Animals > Mammals > Rodents)
Projected from a reference pathway through KEGG orthologs, so not all of it need apply to this organism.

Reaction sequence 1
1. Ammonia => Carbamoyl phosphate. 2 ATP + Ammonia + CO2 + H2O <=> 2 ADP + Orthophosphate + Carbamoyl phosphate (R00149, EC 6.3.4.16). Catalysed by carbamoyl-phosphate synthase (ammonia): Cps1 (122107420).
2. Carbamoyl phosphate + L-Ornithine => L-Citrulline. Carbamoyl phosphate + L-Ornithine <=> Orthophosphate + L-Citrulline (R01398, EC 2.1.3.3). Catalysed by ornithine carbamoyltransferase: Otc (122128155).
3. L-Citrulline + L-Aspartate => N-(L-Arginino)succinate. ATP + L-Citrulline + L-Aspartate <=> AMP + Diphosphate + N-(L-Arginino)succinate (R01954, EC 6.3.4.5). Catalysed by argininosuccinate synthase: Ass1 (122108945).
4. N-(L-Arginino)succinate => L-Arginine + Fumarate. N-(L-Arginino)succinate <=> Fumarate + L-Arginine (R01086, EC 4.3.2.1). Catalysed by argininosuccinate lyase: Asl (122114831).
5. L-Arginine => L-Ornithine + Urea. L-Arginine + H2O <=> L-Ornithine + Urea (R00551, EC 3.5.3.1). Catalysed by arginase: Arg1 (122101228), Arg2 (122117979).

Reaction sequence 2
1. D-Fructose 6-phosphate + D-Glyceraldehyde 3-phosphate <=> D-Erythrose 4-phosphate + D-Xylulose 5-phosphate (R01067, EC 2.2.1.1). Catalysed by transketolase: Tktl1 (122097035), Tkt (122107950), Tktl2 (122126165).
2. D-Erythrose 4-phosphate + D-Fructose 6-phosphate <=> Sedoheptulose 7-phosphate + D-Glyceraldehyde 3-phosphate. Sedoheptulose 7-phosphate + D-Glyceraldehyde 3-phosphate <=> D-Erythrose 4-phosphate + D-Fructose 6-phosphate (R08575, EC 2.2.1.2). Catalysed by transaldolase: Taldo1 (122102584).
3. Sedoheptulose 7-phosphate + D-Glyceraldehyde 3-phosphate <=> D-Ribose 5-phosphate + D-Xylulose 5-phosphate (R01641, EC 2.2.1.1). Catalysed by transketolase: Tktl1, Tkt, Tktl2.
4. D-Xylulose 5-phosphate <=> D-Ribulose 5-phosphate. D-Ribulose 5-phosphate <=> D-Xylulose 5-phosphate (R01529, EC 5.1.3.1). Catalysed by ribulose-phosphate 3-epimerase: Rpe (122107453).
5. D-Ribulose 5-phosphate <=> D-Ribose 5-phosphate. D-Ribose 5-phosphate <=> D-Ribulose 5-phosphate (R01056, EC 5.3.1.6). Catalysed by ribose 5-phosphate isomerase A: Rpia (122116857).

Reaction sequence 3
1. Oxaloacetate + Acetyl-CoA => Citrate. Citrate + CoA <=> Acetyl-CoA + H2O + Oxaloacetate (R00351, EC 2.3.3.1). Catalysed by citrate synthase: Cs (122124043).
2. Citrate => Isocitrate. Citrate <=> cis-Aconitate + H2O (R01325, EC 4.2.1.3). Catalysed by aconitate hydratase: Aco1 (122123213), Aco2 (122123531). Then: Isocitrate <=> cis-Aconitate + H2O (R01900, EC 4.2.1.3). Catalysed by aconitate hydratase: Aco1, Aco2. Alternatively: Citrate <=> Isocitrate (R01324, EC 4.2.1.3). Catalysed by aconitate hydratase: Aco1, Aco2.
3. Isocitrate => 2-Oxoglutarate. Isocitrate + NADP+ <=> Oxalosuccinate + NADPH + H+ (R01899, EC 1.1.1.42). Catalysed by isocitrate dehydrogenase: Idh2 (122099990), Idh1 (122107352). Then: Oxalosuccinate <=> 2-Oxoglutarate + CO2 (R00268, EC 1.1.1.42). Catalysed by isocitrate dehydrogenase: Idh2, Idh1. Alternatively: Isocitrate + NADP+ <=> 2-Oxoglutarate + CO2 + NADPH + H+ (R00267, EC 1.1.1.42). Catalysed by isocitrate dehydrogenase: Idh2, Idh1. Alternatively: Isocitrate + NAD+ <=> 2-Oxoglutarate + CO2 + NADH + H+ (R00709, EC 1.1.1.41). Catalysed by isocitrate dehydrogenase (NAD+): Idh3g (122097008), 122117861, Idh3b (122120166), Idh3a (122123392).

Reaction sequence 4
1. 3-Phospho-D-glycerate <=> 3-Phosphonooxypyruvate. 3-Phospho-D-glycerate + NAD+ <=> 3-Phosphonooxypyruvate + NADH + H+ (R01513, EC 1.1.1.95). Catalysed by D-3-phosphoglycerate dehydrogenase / 2-oxoglutarate reductase: Phgdh (122110924).
2. 3-Phosphonooxypyruvate <=> O-Phospho-L-serine. O-Phospho-L-serine + 2-Oxoglutarate <=> 3-Phosphonooxypyruvate + L-Glutamate (R04173, EC 2.6.1.52). Catalysed by phosphoserine aminotransferase: Psat1 (122095117).
3. O-Phospho-L-serine => L-Serine. O-Phospho-L-serine + H2O <=> L-Serine + Orthophosphate (R00582, EC 3.1.3.3). Catalysed by phosphoserine phosphatase: Psph (122114817).

Reaction sequence 5
1. L-Glutamate => L-Glutamyl 5-phosphate. ATP + L-Glutamate <=> ADP + L-Glutamyl 5-phosphate (R00239, EC 2.7.2.11). Catalysed by delta-1-pyrroline-5-carboxylate synthetase: Aldh18a1 (122115938).
2. L-Glutamyl 5-phosphate => L-Glutamate 5-semialdehyde. L-Glutamate 5-semialdehyde + Orthophosphate + NADP+ <=> L-Glutamyl 5-phosphate + NADPH + H+ (R03313, EC 1.2.1.41). Catalysed by delta-1-pyrroline-5-carboxylate synthetase: Aldh18a1.
3. L-Glutamate 5-semialdehyde => (S)-1-Pyrroline-5-carboxylate. L-Glutamate 5-semialdehyde <=> (S)-1-Pyrroline-5-carboxylate + H2O (R03314). Non-enzymatic.
4. (S)-1-Pyrroline-5-carboxylate => L-Proline. L-Proline + NADP+ <=> (S)-1-Pyrroline-5-carboxylate + NADPH + H+ (R01251, EC 1.5.1.2). Catalysed by pyrroline-5-carboxylate reductase: Pycr3 (122098869), Pycr1 (122099382), Pycr2 (122102750).

Reaction sequence 6
1. L-Serine + L-Homocysteine => L-Cystathionine. L-Serine + L-Homocysteine <=> L-Cystathionine + H2O (R01290, EC 4.2.1.22). Catalysed by cystathionine beta-synthase: Cbs (122114243).
2. L-Cystathionine => L-Cysteine. L-Cystathionine + H2O <=> L-Cysteine + Ammonia + 2-Oxobutanoate (R01001, EC 4.4.1.1). Catalysed by cystathionine gamma-lyase: Cth (122112414).

Reaction sequence 7 (genes listed for only part of it)
1. Glycerone phosphate <=> D-Glyceraldehyde 3-phosphate. D-Glyceraldehyde 3-phosphate <=> Glycerone phosphate (R01015, EC 5.3.1.1). Catalysed by triosephosphate isomerase (TIM): Tpi1 (122101956).
2. D-Glyceraldehyde 3-phosphate <=> 3-Phospho-D-glyceroyl phosphate. Reaction R01061 or R01063. No gene is listed for this step.
3. 3-Phospho-D-glyceroyl phosphate <=> 3-Phospho-D-glycerate. ATP + 3-Phospho-D-glycerate <=> ADP + 3-Phospho-D-glyceroyl phosphate (R01512, EC 2.7.2.3). Catalysed by phosphoglycerate kinase: Pgk1 (122097655), Pgk2 (122101607).
4. 3-Phospho-D-glycerate <=> 2-Phospho-D-glycerate. 2-Phospho-D-glycerate <=> 3-Phospho-D-glycerate (R01518, EC 5.4.2.11). Catalysed by 2,3-bisphosphoglycerate-dependent phosphoglycerate mutase: Pgam1 (122115715), Pgam2 (122128051).
5. 2-Phospho-D-glycerate <=> Phosphoenolpyruvate. 2-Phospho-D-glycerate <=> Phosphoenolpyruvate + H2O (R00658, EC 4.2.1.11). Catalysed by enolase 1/2/3: Eno2 (122101951), Eno3 (122108575), Eno1 (122121496); enolase 4: Eno4 (122115704).
6. Phosphoenolpyruvate => Pyruvate. ATP + Pyruvate <=> ADP + Phosphoenolpyruvate (R00200, EC 2.7.1.40). Catalysed by pyruvate kinase: Pkm (122122924); pyruvate kinase isozymes R/L: Pklr (122109603).

Further reactions
* 3-Methyl-2-oxobutanoic acid <=> L-Valine. L-Valine + 2-Oxoglutarate <=> 3-Methyl-2-oxobutanoic acid + L-Glutamate (R01214, EC 2.6.1.42). Catalysed by branched-chain amino acid aminotransferase: Bcat1 (122098840), Bcat2 (122125873).
* (S)-3-Methyl-2-oxopentanoic acid <=> L-Isoleucine. L-Isoleucine + 2-Oxoglutarate <=> (S)-3-Methyl-2-oxopentanoic acid + L-Glutamate (R02199, EC 2.6.1.42). Catalysed by branched-chain amino acid aminotransferase: Bcat1, Bcat2.
* L-Homocysteine => L-Methionine. 5-Methyltetrahydrofolate + L-Homocysteine <=> Tetrahydrofolate + L-Methionine (R00946, EC 2.1.1.13). Catalysed by 5-methyltetrahydrofolate--homocysteine methyltransferase: Mtr (122113224).
* L-Glutamate => N-Acetyl-L-glutamate. Acetyl-CoA + L-Glutamate <=> CoA + N-Acetyl-L-glutamate (R00259, EC 2.3.1.1). Catalysed by N-acetylglutamate synthase: Nags (122103327).
* L-Threonine => 2-Oxobutanoate. L-Threonine <=> 2-Oxobutanoate + Ammonia (R00996, EC 4.3.1.19). Catalysed by L-serine/L-threonine ammonia-lyase: Sdsl (122098550), Sds (122098567).
* L-Methionine => S-Adenosyl-L-methionine. Orthophosphate + Diphosphate + S-Adenosyl-L-methionine <=> ATP + L-Methionine + H2O (R00177, EC 2.5.1.6). Catalysed by S-adenosylmethionine synthetase: Mat1a (122116586), Mat2a (122116884), Mat2b (122125026).
* N-Acetylornithine => L-Ornithine. N-Acetylornithine + H2O <=> Acetate + L-Ornithine (R00669, EC 3.5.1.14). Catalysed by aminoacylase: 122095742.
* D-Fructose 6-phosphate <=> D-Fructose 1,6-bisphosphate. ATP + D-Fructose 6-phosphate <=> ADP + D-Fructose 1,6-bisphosphate (R00756, EC 2.7.1.11). Catalysed by 6-phosphofructokinase 1: Pfkl (122101296), Pfkm (122106161), Pfkp (122113003).
* D-Fructose 1,6-bisphosphate <=> D-Glyceraldehyde 3-phosphate. D-Fructose 1,6-bisphosphate <=> Glycerone phosphate + D-Glyceraldehyde 3-phosphate (R01068, EC 4.1.2.13). Catalysed by fructose-bisphosphate aldolase, class I: Aldoa (122096214), Aldoc (122118816), Aldob (122122142).
* Phenylpyruvate => L-Phenylalanine. L-Phenylalanine + 2-Oxoglutarate <=> Phenylpyruvate + L-Glutamate (R00694, EC 2.6.1.1). Catalysed by aspartate aminotransferase, cytoplasmic: Got1 (122115892), Got1l1 (122125054); aspartate aminotransferase, mitochondrial: Got2 (122119415).
* 3-(4-Hydroxyphenyl)pyruvate => L-Tyrosine. L-Tyrosine + 2-Oxoglutarate <=> 3-(4-Hydroxyphenyl)pyruvate + L-Glutamate (R00734, EC 2.6.1.1). Catalysed by aspartate aminotransferase, cytoplasmic: Got1, Got1l1; aspartate aminotransferase, mitochondrial: Got2.
* D-Ribose 5-phosphate => 5-Phospho-alpha-D-ribose 1-diphosphate. ATP + D-Ribose 5-phosphate <=> AMP + 5-Phospho-alpha-D-ribose 1-diphosphate (R01049, EC 2.7.6.1). Catalysed by ribose-phosphate pyrophosphokinase: Prps2 (122108508), Prps1 (122116395), Prps1l1 (122121567).
* Pyruvate => Oxaloacetate. ATP + Pyruvate + HCO3- <=> ADP + Orthophosphate + Oxaloacetate (R00344, EC 6.4.1.1). Catalysed by pyruvate carboxylase: Pc (122104835).
* L-Aspartate <=> Oxaloacetate. L-Aspartate + 2-Oxoglutarate <=> Oxaloacetate + L-Glutamate (R00355, EC 2.6.1.1). Catalysed by aspartate aminotransferase, cytoplasmic: Got1, Got1l1; aspartate aminotransferase, mitochondrial: Got2.
* L-Aspartate => L-Asparagine. ATP + L-Aspartate + L-Glutamine + H2O <=> AMP + Diphosphate + L-Asparagine + L-Glutamate (R00578, EC 6.3.5.4). Catalysed by asparagine synthase (glutamine-hydrolysing): Asns (122121808).
* L-Glutamate => L-Glutamine. ATP + L-Glutamate + Ammonia <=> ADP + Orthophosphate + L-Glutamine (R00253, EC 6.3.1.2). Catalysed by glutamine synthetase: Glul (122103673).
* L-Threonine <=> Glycine. L-Threonine <=> Glycine + Acetaldehyde (R00751, EC 4.1.2.48). Catalysed by threonine aldolase: 122096601, 122097898.
* Glycine <=> L-Serine. 5,10-Methylenetetrahydrofolate + Glycine + H2O <=> Tetrahydrofolate + L-Serine (R00945, EC 2.1.2.1). Catalysed by glycine hydroxymethyltransferase: Shmt1 (122103227), Shmt2 (122124166).
* L-Serine => Pyruvate. L-Serine <=> Pyruvate + Ammonia (R00220, EC 4.3.1.17, 4.3.1.19). Catalysed by L-serine/L-threonine ammonia-lyase: Sdsl, Sds.
* 2-Oxoglutarate <=> L-Glutamate. L-Alanine + 2-Oxoglutarate <=> Pyruvate + L-Glutamate (R00258, EC 2.6.1.2). Catalysed by alanine transaminase: Gpt2 (122096850), Gpt (122098873).
* (S)-1-Pyrroline-5-carboxylate => L-Proline. L-Proline + NAD+ <=> (S)-1-Pyrroline-5-carboxylate + NADH + H+ (R01248, EC 1.5.1.2). Catalysed by pyrroline-5-carboxylate reductase: Pycr3, Pycr1, Pycr2.
* L-Phenylalanine => L-Tyrosine. Tetrahydrobiopterin + L-Phenylalanine + Oxygen <=> Dihydrobiopterin + L-Tyrosine + H2O (R01795, EC 1.14.16.1). Catalysed by phenylalanine-4-hydroxylase: Pah (122119124).
* L-Leucine <=> 4-Methyl-2-oxopentanoate. L-Leucine + 2-Oxoglutarate <=> 4-Methyl-2-oxopentanoate + L-Glutamate (R01090, EC 2.6.1.42). Catalysed by branched-chain amino acid aminotransferase: Bcat1, Bcat2.

Name of this pathway: Biosynthesis of amino acids - Dipodomys spectabilis (banner-tailed kangaroo rat)
KEGG pathway dsp01230
Class: Pathway map

This map presents a modular architecture of the biosynthesis pathways of twenty amino acids, which may be viewed as consisting of the core part and its extensions. The core part is the KEGG module for conversion of three-carbon compounds from glyceraldehyde-3P to pyruvate, together with the pathways around serine and glycine. This KEGG module is the most conserved one in the KEGG MODULE database and is found in almost all the completely sequenced genomes. The extensions are the pathways containing the reaction modules RM001, RM033, RM032, and RM002 for biosynthesis of branched-chain amino acids (left) and basic amino acids (bottom), and the pathways for biosynthesis of histidine and aromatic amino acids (top right). It is interesting to note that the so-called essential amino acids that cannot be synthesized in human and other organisms generally appear in these extensions. Furthermore, the bottom extension of basic amino acids appears to be most divergent containing multiple pathways for lysine biosynthesis and multiple gene sets for arginine biosynthesis.

Modules complete in this genome
* Serine biosynthesis, glycerate-3P => serine (M00020)
* Urea cycle (M00029)
* Cysteine biosynthesis, homocysteine + serine => cysteine (M00338)
* Citrate cycle, first carbon oxidation, oxaloacetate => 2-oxoglutarate (M00010)
* PRPP biosynthesis, ribose-5P => PRPP (M00005)
* Pentose phosphate pathway, non-oxidative phase, fructose-6P => ribose-5P (M00007)
* Proline biosynthesis, glutamate => proline (M00015)
* Arginine biosynthesis, ornithine => arginine (M00844)
